AGORA2 Lactobacillus gasseri 202 4: genome-scale metabolic model of Lactobacillus gasseri 202 4 (version 2.01)
AGORA2 reconstructs the metabolism of human-associated microbes: drafts from KBase/ModelSEED refined with the DEMETER pipeline (Heinken et al. 2023, PMID 36658342).

The model has 1233 reactions, 1217 metabolites and 719 genes. Metabolites by compartment: cytoplasm 1062, extracellular 155.
Reactions are grouped by the subsystem they have in other AGORA2 strains.

Subsystems (reactions, genes):
- Exchange/demand reaction: 171, 123
- Glycerophospholipid metabolism: 153, 39
- Transport, extracellular: 146, 117
- Fatty acid synthesis: 86, 1
- Cell wall biosynthesis: 68, 32
- Nucleotide interconversion: 59, 47
- Glycolysis/gluconeogenesis: 27, 52
- Pyrimidine synthesis: 22, 18
- Ubiquinone and other terpenoid-quinone biosynthesis: 21, 3
- Starch and sucrose metabolism: 19, 15
- Peptide metabolism: 18, 2
- Fructose and mannose metabolism: 17, 24
- Pentose phosphate pathway: 17, 26
- Xenobiotics metabolism: 16, 15
- Folate metabolism: 15, 13
- Aminosugar metabolism: 15, 18
- Flavonoid, isoflavonoid, and polyphenol metabolism: 15, 15
- Pyruvate metabolism: 14, 23
- Vitamin B12 metabolism: 13, 4
- Thiamine metabolism: 12, 12
- Fatty acid oxidation: 11, 7
- Miscellaneous: 11, 14
- Respiration: 11, 16
- Phenylalanine metabolism: 10, 5
- Pyrimidine catabolism: 10, 6
- NAD metabolism: 10, 9
- Galactose metabolism: 9, 16
- Plant polysaccharide degradation: 9, 4
- Bile acid metabolism: 9, 4
- Propanoate metabolism: 8, 17
- Pentose and glucuronate interconversions: 8, 13
- Vitamin B2 metabolism: 8, 14
- CoA synthesis: 8, 6
- Alanine and aspartate metabolism: 8, 7
- Glycine, serine, alanine, and threonine metabolism: 8, 8
- Vitamin B6 metabolism: 7, 10
- Purine synthesis: 7, 3
- Terpenoid backbone biosynthesis: 7, 4
- Glyoxylate and dicarboxylate metabolism: 7, 8
- Purine catabolism: 6, 11
- Methionine and cysteine metabolism: 6, 11
- Squalene and cholesterol synthesis: 6, 12
- Heme synthesis: 6, 0
- Valine, leucine, and isoleucine metabolism: 6, 3
- Tyrosine metabolism: 5, 6
- Urea cycle: 5, 5
- Citric acid cycle: 5, 8
- O-glycan degradation: 5, 2
- Butanoate metabolism: 4, 3
- Lysine metabolism: 4, 1
- Arginine and proline metabolism: 4, 2
- Tryptophan metabolism: 4, 4
- Nucleotide salvage pathway: 4, 9
- Sphingolipid metabolism: 4, 3
- Glutathione metabolism: 4, 3
- N-glycan degradation: 4, 2
- Cholesterol metabolism: 4, 3
- Glutamate metabolism: 4, 5
- Vitamin A metabolism: 4, 4
- Methane metabolism: 3, 2
- Biotin metabolism: 3, 1
- Beta-alanine metabolism: 3, 4
- Drug metabolism: 3, 2
- Nucleotide sugar metabolism: 3, 6
- Sulfur metabolism: 3, 7
- Others: 3, 7
- Benzoate degradation: 2, 3
- Atrazine degradation: 2, 4
- C5-branched dibasic acid metabolism: 2, 3
- tRNA Charging: 2, 1
- Histidine metabolism: 2, 3
- Bile acid synthesis: 2, 2
- Histone phosphorylation: 2, 6
- Unassigned: 2, 5
- Isoquinoline alkaloid biosynthesis: 2, 2
- Aminobenzoate degradation: 1, 3
- Inositol phosphate metabolism: 1, 4
- Biosynthesis of siderophore group nonribosomal peptides: 1, 1
- Lipopolysaccharide biosynthesis: 1, 2
- Cyanoamino acid metabolism: 1, 2
- Oxidative phosphorylation: 1, 2
- Selenoamino acid metabolism: 1, 1
- ROS detoxification: 1, 1
- CoA catabolism: 1, 1
- Reactions with no subsystem: 1, 0